Taurine and hypotaurine metabolism in Escherichia coli APEC O78
Subsystem of Path2Models BMID000000142814, a genome-scale metabolic model of Escherichia coli APEC O78. It holds 8 reactions and 11 genes.
The model assigns no subsystems; reactions are grouped by the KEGG pathway of their KEGG reaction, so a group may be only a fragment of its pathway. Arrows are two-way because the pipeline did not curate directions.

1. acetyl-CoA:phosphate acetyltransferase, EC 2.3.1.8
   CoA + acetyl phosphate(2-) <-> acetyl-CoA(4-) + phosphate  (intracellular)
   Genes: APECO78_15305 or APECO78_15980
   KEGG R00230

2. 3-Sulfo-L-alanine carboxy-lyase (taurine-forming), EC 4.1.1.-, 4.1.1.15, 4.1.1.29
   H(+) + L-cysteate(1-) <-> CO(2) + taurine  (intracellular)
   Genes: APECO78_11190 or APECO78_21375
   KEGG R01682

3. Taurine, 2-oxoglutarate:O2 oxidoreductase (sulfite-forming), EC 1.14.11.17
   CO(2) + ammonioacetaldehyde + succinate(2-) + HSO(3)(-) <-> 2-oxoglutarate + taurine + dioxygen  (intracellular)
   Genes: APECO78_05345
   KEGG R05320

4. L-glutamate:NAD+ oxidoreductase (deaminating), EC 1.4.1.2, 1.4.1.3, 1.4.1.4
   H2O + NAD(+) + L-glutamate <-> H(+) + NADH(2-) + NH4(+) + 2-oxoglutarate  (intracellular)
   Genes: APECO78_12640 or APECO78_19905 or APECO78_19910
   KEGG R00243

5. L-Alanine:NAD+ oxidoreductase (deaminating), EC 1.4.1.1
   H2O + L-alanine zwitterion + NAD(+) <-> H(+) + NADH(2-) + NH4(+) + pyruvate  (intracellular)
   Genes: APECO78_15265
   KEGG R00396

6. (5-L-glutamyl)-peptide:taurine 5-glutamyltransferase, EC 2.3.2.2
   taurine + (5-L-Glutamyl)-peptide <-> a peptide + 5-Glutamyl-taurine  (intracellular)
   Genes: APECO78_21005
   KEGG R01687

7. 3-Sulfino-L-alanine carboxy-lyase, EC 4.1.1.15, 4.1.1.29
   H(+) + 3-sulfino-L-alanine <-> CO(2) + hypotaurine zwitterion  (intracellular)
   Genes: APECO78_11190 or APECO78_21375
   KEGG R02466

8. ATP:acetate phosphotransferase, EC 2.7.2.1, 2.7.2.15
   acetyl phosphate(2-) + ADP <-> acetate + ATP  (intracellular)
   Genes: APECO78_15300
   KEGG R00315